SRR9206466.asm1 (Gibbons-Lab/2021_microbiome_course_data): Galactose metabolism
Organism: an organism or community that the file does not name
5 reactions and 3 genes.
The model file names no subsystems; reactions are grouped by the subsystem or pathway that their identifiers have in BiGG, VMH, KEGG or MetaCyc, so a group may be only a fragment of its pathway.

- D-Galactose 6-phosphate <-> D-Tagatose 6-phosphate in the cytosol. Galactose-6-phosphate isomerase, no gene assigned.
- CTP + D-Tagatose 6-phosphate -> CDP + H+ + D-Tagatose 1,6-biphosphate in the cytosol. CT6PT, encoded by k141_1172_108.
- D-Tagatose 6-phosphate + UTP -> H+ + D-Tagatose 1,6-biphosphate + UDP in the cytosol. UT6PT, encoded by k141_1172_108.
- Beta D-Galactose -> D-Galactose in the cytosol. Aldose 1-epimerase (galactose) (EC 5.1.3.3), encoded by k141_1092_2.
- H2O + Raffinose -> D-Galactose + Sucrose in the cytosol. Raffinose galactohydrolase (EC 3.2.1.22), encoded by k141_1144_236.